Starch and sucrose metabolism in an organism or community that the file does not name
Subsystem of Unknown_SEED_model (felipeg210303/B.-subtilis-FBA), a genome-scale metabolic model of an organism or community that the file does not name. It holds 11 reactions and 14 genes.
The model file names no subsystems; reactions are grouped by the subsystem or pathway that their identifiers have in BiGG, VMH, KEGG or MetaCyc, so a group may be only a fragment of its pathway.

1. Maltodextrin glucosidase (maltotriose), EC 2.4.1.8, 3.2.1.20
   H2O + Amylotriose <=> D-Glucose + Maltose  (cytosol)
   Genes: (peg.3462) or (peg.285)

2. alpha,alpha-Trehalose:orthophosphate beta-D-glucosyltransferase, EC 2.4.1.64
   Phosphate + H+ + TRHL <=> D-Glucose + beta-D-Glucose 1-phosphate  (cytosol)
   Genes: peg.3463

3. Maltose:orthophosphate 1-beta-D-glucosyltransferase, EC 2.4.1.8
   Phosphate + H+ + Maltose <=> D-Glucose + beta-D-Glucose 1-phosphate  (cytosol)
   Genes: peg.3463

4. Maltose-6'-phosphate 6-phosphoglucohydrolase, EC 3.2.1.122
   H2O + maltose-6-phosphate <=> D-Glucose + D-glucose-6-phosphate  (cytosol)
   Genes: peg.818

5. alpha,alpha-Trehalose-6-phosphate phosphoglucohydrolase, EC 3.2.1.93
   H2O + Trehalose 6-phosphate <=> D-Glucose + D-glucose-6-phosphate  (cytosol)
   Genes: peg.781

6. 1,4-beta-D-Glucan glucohydrolase, EC 3.2.1.74
   H2O + CELB <=> 2 D-Glucose  (cytosol)
   Genes: (peg.3931) or (peg.342) or (peg.584)

7. Sucrose 6-phosphate fructohydrolase, EC 3.2.1.26
   H2O + 6-Phosphosucrose <=> D-glucose-6-phosphate + D-Fructose  (cytosol)
   Genes: peg.3809

8. beta-D-Glucose 1-phosphate 1,6-phosphomutase, EC 5.4.2.6
   beta-D-Glucose 1-phosphate <=> beta-D-Glucose 6-phosphate  (cytosol)
   Genes: peg.3461

9. alpha-D-Glucoside glucohydrolase, EC 3.2.1.20
   H2O + Maltose => 2 D-Glucose  (cytosol)
   Genes: peg.3132

10. CTP:D-glucose-1-phosphate cytidylyltransferase, EC 2.7.7.33
   CTP + Glucose-1-phosphate <=> PPi + CDP-glucose  (cytosol)
   Genes: peg.727

11. ATP:alpha-D-glucose-1-phosphate adenyltransferase, EC 2.7.7.27
   ATP + Glucose-1-phosphate <=> PPi + ADPglucose  (cytosol)
   Genes: peg.3099 and peg.3100